Cardiolipin Biosynthesis CL(a-13:0/i-15:0/i-16:0/i-12:0) (SMP0046408, PW047314)

Organism: Homo sapiens
Category: Disease

Description
Cardiolipin (CL) is an important component of the inner mitochondrial membrane where it constitutes about 20% of the total lipid composition. It is essential for the optimal function of numerous enzymes that are involved in mitochondrial energy metabolism. (Wikipedia) Cardiolipin biosynthesis occurs mainly in the mitochondria, but there also exists an alternative synthesis route for CDP-diacylglycerol that takes place in the endoplasmic reticulum. This second route may supplement this pathway. All membrane-localized enzymes are coloured dark green in the image. First, dihydroxyacetone phosphate (or glycerone phosphate) from glycolysis is used by the cytosolic enzyme glycerol-3-phosphate dehydrogenase [NAD(+)] to synthesize sn-glycerol 3-phosphate. Second, the mitochondrial outer membrane enzyme glycerol-3-phosphate acyltransferase esterifies an acyl-group to the sn-1 position of sn-glycerol 3-phosphate to form 1-acyl-sn-glycerol 3-phosphate (lysophosphatidic acid or LPA). Third, the enzyme 1-acyl-sn-glycerol-3-phosphate acyltransferase converts LPA into phosphatidic acid (PA or 1,2-diacyl-sn-glycerol 3-phosphate) by esterifying an acyl-group to the sn-2 position of the glycerol backbone. PA is then transferred to the inner mitochondrial membrane to continue cardiolipin synthesis. Fourth, magnesium-dependent phosphatidate cytidylyltransferase catalyzes the conversion of PA into CDP-diacylglycerol. Fifth, CDP-diacylglycerol--glycerol-3-phosphate 3-phosphatidyltransferase synthesizes phosphatidylglycerophosphate (PGP). Sixth, phosphatidylglycerophosphatase and protein-tyrosine phosphatase dephosphorylates PGP to form phosphatidylglycerol (PG). Last, cardiolipin synthase catalyzes the synthesis of cardiolipin by transferring a phosphatidyl group from a second CDP-diacylglycerol to PG. It requires a divalent metal cation cofactor. Newly synthesized cardiolipins undergo remodeling, a process carried out by the enzyme tafazzin. A mutated tafazzin gene disrupts this post-synthetic remodeling and causes Barth syndrome (BTHS), an X-linked human disease (PMID: 16973164). BTHS patients seem to lack acyl specificity and consequently, many potential cardiolipin species can exist (PMID: 16226238).

Proteins
Phosphatidate cytidylyltransferase 2 (CDS2, O95674); Cardiolipin synthase (CRLS1, Q9UJA2); CDP-diacylglycerol--glycerol-3-phosphate 3-phosphatidyltransferase, mitochondrial (PGS1, Q32NB8); Glycerol-3-phosphate acyltransferase 1, mitochondrial (GPAM, Q9HCL2); Glycerol-3-phosphate dehydrogenase [NAD(+)], cytoplasmic (GPD1, P21695); Phosphatidylglycerophosphatase and protein-tyrosine phosphatase 1 (PTPMT1, Q8WUK0); 1-acyl-sn-glycerol-3-phosphate acyltransferase epsilon (AGPAT5, Q9NUQ2)

Metabolites
Anteisotridecanoyl-CoA; CDP-DG(a-13:0/i-15:0); CDP-DG(i-16:0/i-12:0); CL(a-13:0/i-15:0/i-16:0/i-12:0); Coenzyme A; Cytidine monophosphate; Cytidine triphosphate; Dihydroxyacetone phosphate; Glycerol 3-phosphate; Hydrogen Ion; Isopentadecanoyl-CoA; LPA(a-13:0/0:0); NAD; NADH; PA(a-13:0/i-15:0); PG(a-13:0/i-15:0); PGP(a-13:0/i-15:0); Phosphate; Pyrophosphate; Water

Steps
1. NADH + Dihydroxyacetone phosphate + Hydrogen Ion => NAD + Glycerol 3-phosphate; enzyme: Glycerol-3-phosphate dehydrogenase [NAD(+)], cytoplasmic (GPD1)
2. Anteisotridecanoyl-CoA + Glycerol 3-phosphate => Coenzyme A + LPA(a-13:0/0:0); enzyme: Glycerol-3-phosphate acyltransferase 1, mitochondrial (GPAM)
3. Isopentadecanoyl-CoA + LPA(a-13:0/0:0) => Coenzyme A + PA(a-13:0/i-15:0); enzyme: 1-acyl-sn-glycerol-3-phosphate acyltransferase epsilon (AGPAT5)
4. Cytidine triphosphate + PA(a-13:0/i-15:0) => CDP-DG(a-13:0/i-15:0) + Pyrophosphate; enzyme: Phosphatidate cytidylyltransferase 2 (CDS2); EC 2.7.7.41
5. CDP-DG(a-13:0/i-15:0) + Glycerol 3-phosphate => Cytidine monophosphate + PGP(a-13:0/i-15:0); enzyme: CDP-diacylglycerol--glycerol-3-phosphate 3-phosphatidyltransferase, mitochondrial (PGS1); EC 2.7.8.5
6. Water + PGP(a-13:0/i-15:0) => PG(a-13:0/i-15:0) + Phosphate; enzyme: Phosphatidylglycerophosphatase and protein-tyrosine phosphatase 1 (PTPMT1)
7. CDP-DG(i-16:0/i-12:0) + PG(a-13:0/i-15:0) => Cytidine monophosphate + CL(a-13:0/i-15:0/i-16:0/i-12:0); enzyme: Cardiolipin synthase (CRLS1)

Linked pathways
Glycolysis via Dihydroxyacetone phosphate

References
PMID 16678169, PMID 21173190, PMID 22409430, PMID 18238778, PMID 16460752, PMID 24549054, PMID 7772607, PMID 14702039, PMID 17974005